Amino sugar and nucleotide sugar metabolism in Carnobacterium maltaromaticum
Subsystem of Carnobacterium_maltaromaticum_A41_bc85__testmultiplegenomes.RAST.fbamodel (TheMEMOLab/SalmonMicrobialGenomeAtlas_SMGA), a genome-scale metabolic model of Carnobacterium maltaromaticum. It holds 11 reactions and 21 genes.
The model file names no subsystems; reactions are grouped by the subsystem or pathway that their identifiers have in BiGG, VMH, KEGG or MetaCyc, so a group may be only a fragment of its pathway.

1. N acetylmuramate 6 phosphate hydro lyase N acetyl D glucosamine 6 phosphate forming (rxn08044_c0), EC 4.2.1.126
   H2O + MurNAc 6-phosphate <=> H+ + D-Lactate + N-Acetyl-D-glucosamine 6-phosphate  (cytosol_0)
   Genes: Carnobacterium_maltaromaticum_A41_bc85__testmultiplegenomes.RAST.CDS.847 or Carnobacterium_maltaromaticum_A41_bc85__testmultiplegenomes.RAST.CDS.848 or Carnobacterium_maltaromaticum_A41_bc85__testmultiplegenomes.RAST.CDS.784

2. N-Acetyl-D-glucosamine-6-phosphate amidohydrolase (rxn01484_c0), EC 3.5.1.25
   H2O + N-Acetyl-D-glucosamine 6-phosphate <=> Acetate + D-Glucosamine phosphate  (cytosol_0)
   Genes: (Carnobacterium_maltaromaticum_A41_bc85__testmultiplegenomes.RAST.CDS.493 or Carnobacterium_maltaromaticum_A41_bc85__testmultiplegenomes.RAST.CDS.3125 or Carnobacterium_maltaromaticum_A41_bc85__testmultiplegenomes.RAST.CDS.492) or Carnobacterium_maltaromaticum_A41_bc85__testmultiplegenomes.RAST.CDS.2807

3. D glucosamine 6 phosphate aminohydrolase ketol isomerizing (rxn00552_c0), EC 3.5.99.6
   H2O + D-Glucosamine phosphate => NH3 + D-fructose-6-phosphate  (cytosol_0)
   Genes: Carnobacterium_maltaromaticum_A41_bc85__testmultiplegenomes.RAST.CDS.3124

4. D-Glucosamine 1-phosphate 1,6-phosphomutase (rxn01485_c0), EC 5.4.2.10
   D-Glucosamine1-phosphate <=> D-Glucosamine phosphate  (cytosol_0)
   Genes: Carnobacterium_maltaromaticum_A41_bc85__testmultiplegenomes.RAST.CDS.761 or Carnobacterium_maltaromaticum_A41_bc85__testmultiplegenomes.RAST.CDS.3067

5. UDP-N-acetylmuramate:NADP+ oxidoreductase (rxn02285_c0), EC 1.1.1.158, 1.3.1.98
   NADP + UDP-MurNAc <=> NADPH + H+ + UDP-N-acetylglucosamine enolpyruvate  (cytosol_0)
   Genes: Carnobacterium_maltaromaticum_A41_bc85__testmultiplegenomes.RAST.CDS.3746

6. Acetyl-CoA:D-glucosamine-1-phosphate N-acetyltransferase (rxn03638_c0), EC 2.3.1.157
   Acetyl-CoA + D-Glucosamine1-phosphate => CoA + H+ + N-Acetyl-D-glucosamine1-phosphate  (cytosol_0)
   Genes: (Carnobacterium_maltaromaticum_A41_bc85__testmultiplegenomes.RAST.CDS.563 or Carnobacterium_maltaromaticum_A41_bc85__testmultiplegenomes.RAST.CDS.562) and (Carnobacterium_maltaromaticum_A41_bc85__testmultiplegenomes.RAST.CDS.563 or Carnobacterium_maltaromaticum_A41_bc85__testmultiplegenomes.RAST.CDS.562)

7. UTP:N-acetyl-alpha-D-glucosamine-1-phosphate uridylyltransferase (rxn00293_c0), EC 2.7.7.23
   UTP + N-Acetyl-D-glucosamine1-phosphate => PPi + UDP-N-acetylglucosamine  (cytosol_0)
   Genes: (Carnobacterium_maltaromaticum_A41_bc85__testmultiplegenomes.RAST.CDS.562 or Carnobacterium_maltaromaticum_A41_bc85__testmultiplegenomes.RAST.CDS.563) and (Carnobacterium_maltaromaticum_A41_bc85__testmultiplegenomes.RAST.CDS.563 or Carnobacterium_maltaromaticum_A41_bc85__testmultiplegenomes.RAST.CDS.562)

8. UDP-N-acetyl-D-glucosamine 2-epimerase (rxn00292_c0), EC 3.2.1.183, 5.1.3.14
   H2O + UDP-N-acetylglucosamine => UDP + N-Acetyl-D-mannosamine  (cytosol_0)
   Genes: Carnobacterium_maltaromaticum_A41_bc85__testmultiplegenomes.RAST.CDS.51 or Carnobacterium_maltaromaticum_A41_bc85__testmultiplegenomes.RAST.CDS.2879

9. ATP:N-acyl-D-mannosamine 6-phosphotransferase (rxn01951_c0), EC 2.7.1.60
   ATP + N-Acetyl-D-mannosamine => ADP + H+ + N-Acetylmannosamine 6-phosphate  (cytosol_0)
   Genes: Carnobacterium_maltaromaticum_A41_bc85__testmultiplegenomes.RAST.CDS.3450 or Carnobacterium_maltaromaticum_A41_bc85__testmultiplegenomes.RAST.CDS.3451

10. UDP-N-acetyl-D-glucosamine 2-epimerase (rxn00297_c0), EC 5.1.3.14
   UDP-N-acetylglucosamine <=> UDP-N-acetyl-D-mannosamine  (cytosol_0)
   Genes: Carnobacterium_maltaromaticum_A41_bc85__testmultiplegenomes.RAST.CDS.2879 or Carnobacterium_maltaromaticum_A41_bc85__testmultiplegenomes.RAST.CDS.51

11. Phosphoenolpyruvate UDP N acetyl D glucosamine 1 carboxyvinyl transferase (rxn00461_c0), EC 2.5.1.7
   UDP-N-acetylglucosamine + Phosphoenolpyruvate => Phosphate + UDP-N-acetylglucosamine enolpyruvate  (cytosol_0)
   Genes: Carnobacterium_maltaromaticum_A41_bc85__testmultiplegenomes.RAST.CDS.3253 or Carnobacterium_maltaromaticum_A41_bc85__testmultiplegenomes.RAST.CDS.967 or Carnobacterium_maltaromaticum_A41_bc85__testmultiplegenomes.RAST.CDS.966 or Carnobacterium_maltaromaticum_A41_bc85__testmultiplegenomes.RAST.CDS.965

Genes: Carnobacterium_maltaromaticum_A41_bc85__testmultiplegenomes.RAST.CDS.51, Carnobacterium_maltaromaticum_A41_bc85__testmultiplegenomes.RAST.CDS.2879, Carnobacterium_maltaromaticum_A41_bc85__testmultiplegenomes.RAST.CDS.493, Carnobacterium_maltaromaticum_A41_bc85__testmultiplegenomes.RAST.CDS.3125, Carnobacterium_maltaromaticum_A41_bc85__testmultiplegenomes.RAST.CDS.492, Carnobacterium_maltaromaticum_A41_bc85__testmultiplegenomes.RAST.CDS.2807, Carnobacterium_maltaromaticum_A41_bc85__testmultiplegenomes.RAST.CDS.847, Carnobacterium_maltaromaticum_A41_bc85__testmultiplegenomes.RAST.CDS.848, Carnobacterium_maltaromaticum_A41_bc85__testmultiplegenomes.RAST.CDS.784, Carnobacterium_maltaromaticum_A41_bc85__testmultiplegenomes.RAST.CDS.3450, Carnobacterium_maltaromaticum_A41_bc85__testmultiplegenomes.RAST.CDS.3451, Carnobacterium_maltaromaticum_A41_bc85__testmultiplegenomes.RAST.CDS.3124, Carnobacterium_maltaromaticum_A41_bc85__testmultiplegenomes.RAST.CDS.3746, Carnobacterium_maltaromaticum_A41_bc85__testmultiplegenomes.RAST.CDS.3253, Carnobacterium_maltaromaticum_A41_bc85__testmultiplegenomes.RAST.CDS.967, Carnobacterium_maltaromaticum_A41_bc85__testmultiplegenomes.RAST.CDS.966, Carnobacterium_maltaromaticum_A41_bc85__testmultiplegenomes.RAST.CDS.965, Carnobacterium_maltaromaticum_A41_bc85__testmultiplegenomes.RAST.CDS.563, Carnobacterium_maltaromaticum_A41_bc85__testmultiplegenomes.RAST.CDS.562, Carnobacterium_maltaromaticum_A41_bc85__testmultiplegenomes.RAST.CDS.761, Carnobacterium_maltaromaticum_A41_bc85__testmultiplegenomes.RAST.CDS.3067